AGORA2 Bacillus cereus MSX A12: Galactose metabolism
Organism: Bacillus cereus MSX A12
8 reactions and 28 genes.

1. 2-dehydro-3-deoxy-6-phosphogalactonate aldolase (DDPGALA), EC 4.1.2.21
   2-Dehydro-3-deoxy-D-galactonate 6-phosphate <-> Glyceraldehyde 3-phosphate + Pyruvate  (cytosol)
   Genes: WP_000358059.1 or II7_RS26530

2. Tagatose-bisphosphate aldolase (TGBPA), EC 4.1.2.40
   D-Tagatose 1,6-biphosphate <-> Dihydroxyacetone phosphate + Glyceraldehyde 3-phosphate  (cytosol)
   Genes: II7_RS11385

3. Galactose-1-Phosphate Uridylyltransferase (GALT), EC 2.7.7.10, 2.7.7.64
   D-galactopyranose 1-phosphate + H+ + UTP <-> Diphosphate + UDP-D-galactose(2-)  (cytosol)
   Genes: II7_RS11370 or II7_RS28545

4. UDPglucose 4-Epimerase (UDPG4E), EC 5.1.3.2
   UDPglucose <-> UDP-D-galactose(2-)  (cytosol)
   Genes: II7_RS26240 or WP_000996530.1 or WP_000486161.1 or II7_RS04870 or II7_RS26195 or II7_RS29315 or WP_000996524.1 or II7_RS26255 or II7_RS15160 or II7_RS23155 or WP_000697854.1 or WP_000517672.1 or II7_RS23130 or WP_000723134.1 or WP_000471738.1

5. UTP-Glucose-1-Phosphate Uridylyltransferase (GALU), EC 2.7.7.9
   D-Glucose 1-phosphate + H+ + UTP <-> Diphosphate + UDPglucose  (cytosol)
   Genes: II7_RS25560 or WP_002081150.1 or WP_000757850.1 or II7_RS26180

6. 3-Ketolactose galactohydrolase (KLGH)
   3-Ketolactose + H2O <-> 3-Keto-beta-D-galactose + beta D-glucose  (cytosol)
   Genes: II7_RS29835 or II7_RS29310 or II7_RS08755

7. b-galactosidase (LACZ), EC 3.2.1.23
   H2O + Lactose -> D-Galactose + D-glucose  (cytosol)
   Genes: (II7_RS29310 or II7_RS29835 or II7_RS08755) or (II7_RS08755 or II7_RS29310 or II7_RS29835)

8. 1,4-Lactone hydroxyacylhydrolase (LHAH)
   1,4-Lactone + H2O <-> 4-Hydroxyacid + H+  (cytosol)
   Genes: WP_001254065.1

Genes: WP_000358059.1, II7_RS26530, II7_RS11370, II7_RS28545, II7_RS25560, WP_002081150.1, WP_000757850.1, II7_RS26180, II7_RS29835, II7_RS29310, II7_RS08755, WP_001254065.1, II7_RS11385, II7_RS26240, WP_000996530.1, WP_000486161.1, II7_RS04870, II7_RS26195, II7_RS29315, WP_000996524.1, II7_RS26255, II7_RS15160, II7_RS23155, WP_000697854.1, WP_000517672.1, II7_RS23130, WP_000723134.1, WP_000471738.1